3-chlorocatechol degradation II (ortho) in an organism or community that the file does not name
Subsystem of Faecimonas_sp017886705_corn_gapFilled_adapted (ParkinsonLab/Chicken_microbiome), a genome-scale metabolic model of an organism or community that the file does not name. It holds 3 reactions and 1 gene.

- H+ + NADH + Maleylacetate => NAD + 3-Oxoadipate in the cytosol. 3-oxoadipate:NAD+ oxidoreductase (EC 1.3.1.32), encoded by k141_131_7979_9397.
- H+ + NADPH + Maleylacetate => NADP + 3-Oxoadipate in the cytosol. 3-oxoadipate:NADP+ oxidoreductase (EC 1.3.1.32), encoded by k141_131_7979_9397.
- H+ + NADH + 5-Methylmaleylacetate => NAD + 2-Methyl-3-oxoadipate in the cytosol. maleylacetate reductase (EC 1.3.1.32), encoded by k141_131_7979_9397.